# Biosynthesis of various plant secondary metabolites - Streptomyces sp. SCPE 10
KEGG pathway stsc00999
Organism: Streptomyces sp. SCPE 10
Projected from a reference pathway through KEGG orthologs, so not all of it need apply to this organism.
Only part of this genome's gene assignments is listed here.
Class: Metabolism > Biosynthesis of other secondary metabolites

Reactions
* L-Methionine => S-Adenosyl-L-methionine. Orthophosphate + Diphosphate + S-Adenosyl-L-methionine <=> ATP + L-Methionine + H2O (R00177, EC 2.5.1.6). Catalysed by S-adenosylmethionine synthetase: metK (ACSP97_01910), metK (ACSP97_07340).
